A KEGG organism pathway
Organism: Alteromonas sp. I4 (Prokaryotes > Bacteria > other Gammaproteobacteria > Alteromonas)
The steps and any description are KEGG's general ones. This genome's genes are matched to them by orthology.
Only part of this genome's gene assignments is listed here.

[Reactions]
* Chloroacetic acid => Glycolate. Chloroacetic acid + H2O <=> Glycolate + Hydrochloric acid (R05287, EC 3.8.1.2). Catalysed by 2-haloacid dehalogenase: AltI4_41820.

Name of this pathway: Chlorocyclohexane and chlorobenzene degradation - Alteromonas sp. I4
KEGG pathway alto00361
Class: Metabolism > Xenobiotics biodegradation and metabolism
